Cardiolipin Biosynthesis CL(20:3(11Z,14Z,17Z)/22:6(4Z,7Z,10Z,13Z,16Z,19Z)/16:1(9Z)/16:1(9Z)) (SMP0256256)

Organism: Homo sapiens
Category: Metabolite Pathway / Metabolic

Description
Cardiolipin (CL) is an important component of the inner mitochondrial membrane where it constitutes about 20% of the total lipid composition. It is essential for the optimal function of numerous enzymes that are involved in mitochondrial energy metabolism (Wikipedia). Cardiolipin biosynthesis occurs mainly in the mitochondria, but there also exists an alternative synthesis route for CDP-diacylglycerol that takes place in the endoplasmic reticulum. This second route may supplement this pathway. All membrane-localized enzymes are coloured dark green in the image. First, dihydroxyacetone phosphate (or glycerone phosphate) from glycolysis is used by the cytosolic enzyme glycerol-3-phosphate dehydrogenase [NAD(+)] to synthesize sn-glycerol 3-phosphate. Second, the mitochondrial outer membrane enzyme glycerol-3-phosphate acyltransferase esterifies an acyl-group to the sn-1 position of sn-glycerol 3-phosphate to form 1-acyl-sn-glycerol 3-phosphate (lysophosphatidic acid or LPA). Third, the enzyme 1-acyl-sn-glycerol-3-phosphate acyltransferase converts LPA into phosphatidic acid (PA or 1,2-diacyl-sn-glycerol 3-phosphate) by esterifying an acyl-group to the sn-2 position of the glycerol backbone. PA is then transferred to the inner mitochondrial membrane to continue cardiolipin synthesis. Fourth, magnesium-dependent phosphatidate cytidylyltransferase catalyzes the conversion of PA into CDP-diacylglycerol. Fifth, CDP-diacylglycerol--glycerol-3-phosphate 3-phosphatidyltransferase synthesizes phosphatidylglycerophosphate (PGP). Sixth, phosphatidylglycerophosphatase and protein-tyrosine phosphatase dephosphorylates PGP to form phosphatidylglycerol (PG). Last, cardiolipin synthase catalyzes the synthesis of cardiolipin by transferring a phosphatidyl group from a second CDP-diacylglycerol to PG. It requires a divalent metal cation cofactor.

Reactions among these elements
1. Dihydroxyacetone phosphate + NADH => Glycerol 3-phosphate + NAD; catalysed by Glycerol-3-phosphate dehydrogenase [NAD(+)], cytoplasmic (GPD1)

Proteins
Glycerol-3-phosphate dehydrogenase [NAD(+)], cytoplasmic (GPD1, P21695); 1-Acyl-sn-glycerol-3-phosphate acyltransferase epsilon (AGPAT5, Q9NUQ2); Phosphatidate cytidylyltransferase 2 (CDS2, O95674); CDP-diacylglycerol--glycerol-3-phosphate 3-phosphatidyltransferase, mitochondrial (PGS1, Q32NB8); Phosphatidylglycerophosphatase and protein-tyrosine phosphatase 1 (PTPMT1, Q8WUK0); Cardiolipin synthase (CRLS1, Q9UJA2); Glycerol-3-phosphate acyltransferase

Genes in the diagram
GPAM

Metabolites
CDP-DG(16:1(9Z)/16:1(9Z)); Coenzyme A; Cytidine monophosphate; Cytidine triphosphate; Dihydroxyacetone phosphate; Docosahexaenoyl-CoA; Eicosatrienoyl-CoA; Glycerol 3-phosphate; Hydrogen Ion; NAD; NADH; PG(16:0/16:0); Phosphate; Pyrophosphate; Water

References
PMID 16678169, PMID 21173190, PMID 22409430, PMID 16460752, PMID 24549054, PMID 7772607, PMID 14702039, PMID 17974005